Nitrogen metabolism in Macrococcus caseolyticus (strain JCSC5402)
Subsystem of Path2Models BMID000000140841, a genome-scale metabolic model of Macrococcus caseolyticus (strain JCSC5402). It holds 16 reactions and 21 genes.
The model assigns no subsystems; reactions are grouped by the KEGG pathway of their KEGG reaction, so a group may be only a fragment of its pathway. Arrows are two-way because the pipeline did not curate directions.

1. L-Glutamate:ammonia ligase (ADP-forming), EC 6.3.1.2
   H(+) + L-glutamine zwitterion + ADP + phosphate ⇌ NH4(+) + ATP + L-glutamate  (intracellular)
   Genes: MCCL_0900 or MetaCyc_GI03_913_MONOMER
   KEGG R00253

2. L-glutamate:NAD+ oxidoreductase (deaminating), EC 1.4.1.2, 1.4.1.3, 1.4.1.4
   H2O + NAD(+) + L-glutamate ⇌ H(+) + NADH(2-) + NH4(+) + 2-oxoglutarate  (intracellular)
   Genes: MCCL_0584 or MetaCyc_GI03_597_MONOMER
   KEGG R00243

3. L-glutamate:NAD+ oxidoreductase (transaminating), EC 1.4.1.14
   H(+) + NADH(2-) + 2-oxoglutarate + L-glutamine zwitterion ⇌ NAD(+) + 2 L-glutamate  (intracellular)
   Genes: MCCL_0584
   KEGG R00093

4. L-Glutamate:NADP+ oxidoreductase (transaminating), EC 1.4.1.13
   H(+) + 2-oxoglutarate + L-glutamine zwitterion + NADPH ⇌ NADP(+) + 2 L-glutamate  (intracellular)
   Genes: MCCL_0584
   KEGG R00114

5. L-Glutamate:NADP+ oxidoreductase (deaminating), EC 1.4.1.13, 1.4.1.2, 1.4.1.3, 1.4.1.4
   H2O + NADP(+) + L-glutamate ⇌ H(+) + NH4(+) + 2-oxoglutarate + NADPH  (intracellular)
   Genes: MCCL_0584 or MetaCyc_GI03_597_MONOMER
   KEGG R00248

6. Formamide amidohydrolase, EC 3.5.1.49
   formamide + H2O ⇌ NH4(+) + formate  (intracellular)
   Genes: MCCL_1483
   KEGG R00524

7. NIRBD-RXN.c, EC 1.6.6.-, 1.7.1.4
   5 H(+) + 3 NADH(2-) + nitrite ⇌ NH4(+) + 2 H2O + 3 NAD(+)  (intracellular)
   Genes: MCCL_1339 or MCCL_1340
   KEGG R00787

8. nitrite:NAD+ oxidoreductase, EC 1.17.3.2, 1.7.1.1, 1.7.1.2
   H(+) + NADH(2-) + nitrate ⇌ nitrite + H2O + NAD(+)  (intracellular)
   Genes: MCCL_0136 or MCCL_0137 or MCCL_0138 or MCCL_0139
   KEGG R00794

9. nitrite:acceptor oxidoreductase, EC 1.7.99.4
   nitrite + H2O + an oxidized electron acceptor ⇌ nitrate + AH2  (intracellular)
   Genes: MCCL_0136 or MCCL_0137 or MCCL_0138 or MCCL_0139 or MetaCyc_GI03_138_MONOMER or MetaCyc_GI03_139_MONOMER or MetaCyc_GI03_140_MONOMER or MetaCyc_GI03_141_MONOMER
   KEGG R00798

10. nitrite:ferredoxin oxidoreductase, EC 1.7.7.2
   nitrite + 2 oxidized ferredoxin + H2O ⇌ 2 reduced ferredoxin + nitrate  (intracellular)
   Genes: MCCL_0136 or MCCL_0137 or MCCL_0138 or MCCL_0139 or MetaCyc_GI03_141_MONOMER
   KEGG R00791

11. Ammonia:ferredoxin oxidoreductase, EC 1.7.7.1
   7 H(+) + nitrite + 6 reduced ferredoxin ⇌ NH4(+) + 6 oxidized ferredoxin + 2 H2O  (intracellular)
   Genes: MCCL_1339 or MCCL_1340
   KEGG R00790

12. Nitrite reductase (NAD(P)H), EC 1.7.1.4
   5 H(+) + nitrite + 3 NADPH ⇌ NH4(+) + 2 H2O + 3 NADP(+)  (intracellular)
   Genes: MCCL_1339 or MCCL_1340 or MetaCyc_GI03_1352_MONOMER or MetaCyc_GI03_1353_MONOMER
   KEGG R00789

13. nitrite:NADP+ oxidoreductase, EC 1.7.1.1, 1.7.1.2, 1.7.1.3
   H(+) + nitrate + NADPH ⇌ nitrite + H2O + NADP(+)  (intracellular)
   Genes: MCCL_0136 or MCCL_0137 or MCCL_0138 or MCCL_0139 or MetaCyc_GI03_141_MONOMER
   KEGG R00796

14. ammonia:ferricytochrome-c oxidoreductase, EC 1.7.2.2
   6 H(+) + nitrite + 6 ferrocytochrome c ⇌ NH4(+) + 2 H2O + 6 ferricytochrome c  (intracellular)
   Genes: MCCL_1339 or MCCL_1340
   KEGG R05712

15. Carbon-dioxide:ammonia ligase (ADP-forming,carbamate-phosphorylating), EC 6.3.4.16
   3 H(+) + carbamoyl phosphate(2-) + 2 ADP + phosphate ⇌ CO(2) + NH4(+) + H2O + 2 ATP  (intracellular)
   Genes: MetaCyc_GI03_784_MONOMER or MetaCyc_GI03_785_MONOMER
   KEGG R00149

16. carbonate hydro-lyase (carbon-dioxide-forming), EC 1.6.5.4, 4.2.1.1
   H(+) + bicarbonate ⇌ CO(2) + H2O  (intracellular)
   Genes: MCCL_1613 or MetaCyc_GI03_1657_MONOMER
   KEGG R00132, R10092